DF (cumbof/muODE): mandelate degradation I
Organism: an organism or community that the file does not name
11 reactions and 1 gene.

- H2O + NAD + p-Hydroxybenzaldehyde ⇌ 2 H+ + NADH + 4-Hydroxybenzoate in the cytosol. 4-hydroxybenzaldehyde:NAD+ oxidoreductase (EC 1.2.1.28), no gene assigned.
- H2O + NADP + p-Hydroxybenzaldehyde ⇌ 2 H+ + NADPH + 4-Hydroxybenzoate in the cytosol. 4-Hydroxybenzaldehyde:NADP+ oxidoreductase (EC 1.2.1.96), encoded by CP102279_1_632.
- H2O + NAD + Benzaldehyde ⇌ 2 H+ + NADH + Benzoate in the cytosol. Benzaldehyde:NAD+ oxidoreductase (EC 1.2.1.28), encoded by CP102279_1_632.
- H2O + NADP + Benzaldehyde ⇌ 2 H+ + NADPH + Benzoate in the cytosol. benzaldehyde:NADP+ oxidoreductase (EC 1.2.1.7), encoded by CP102279_1_632.
- H2O + NADP + p-Tolualdehyde ⇌ 2 H+ + NADPH + Toluate in the cytosol. p-Methylbenzaldehyde:NADP+ oxidoreductase (EC 1.2.1.7), encoded by CP102279_1_632.
- H2O + NAD + p-Tolualdehyde ⇌ 2 H+ + NADH + Toluate in the cytosol. Benzaldehyde dehydrogenase (EC 1.2.1.7), encoded by CP102279_1_632.
- H2O + NADP + o-Tolualdehyde ⇌ 2 H+ + NADPH + o-Toluate in the cytosol. rxn03934 (EC 1.2.1.7), encoded by CP102279_1_632.
- H2O + NADP + m-Tolualdehyde ⇌ 2 H+ + NADPH + m-toluate in the cytosol. rxn03935 (EC 1.2.1.7), encoded by CP102279_1_632.
- H2O + NAD + m-Tolualdehyde ⇌ 2 H+ + NADH + m-toluate in the cytosol. Benzaldehyde dehydrogenase (EC 1.2.1.7), encoded by CP102279_1_632.
- H2O + NADP + 3-Hydroxybenzaldehyde ⇌ 2 H+ + NADPH + 3-Hydroxybenzoate in the cytosol. 3-hydroxybenzaldehyde:NADP+ oxidoreductase (EC 1.2.1.7), encoded by CP102279_1_632.
- H2O + NAD + 3-Hydroxybenzaldehyde ⇌ 2 H+ + NADH + 3-Hydroxybenzoate in the cytosol. 3-hydroxybenzaldehyde:NAD+ oxidoreductase (EC 1.2.1.28), no gene assigned.